Pathway: Pyruvate metabolism - Thermus thermophilus SG0.5JP17-16
KEGG pathway tts00620
Organism: Thermus thermophilus SG0.5JP17-16 (Prokaryotes > Bacteria > Deinococcota > Thermus)
The steps and any description are KEGG's general ones. This genome's genes are matched to them by orthology.
Class: Metabolism > Carbohydrate metabolism

[Pyruvate oxidation, pyruvate => acetyl-CoA (module M00307, complete in this genome)]
Step 1: Pyruvate + Thiamin diphosphate => 2-(alpha-Hydroxyethyl)thiamine diphosphate. Pyruvate + Thiamin diphosphate <=> 2-(alpha-Hydroxyethyl)thiamine diphosphate + CO2 (R00014, EC 1.2.4.1). Catalysed by pyruvate dehydrogenase E1 component subunit alpha: Ththe16_0928; pyruvate dehydrogenase E1 component subunit beta: Ththe16_0927; pyruvate dehydrogenase E1 component: Ththe16_0206.
Step 2: 2-(alpha-Hydroxyethyl)thiamine diphosphate + Enzyme N6-(lipoyl)lysine <=> [Dihydrolipoyllysine-residue acetyltransferase] S-acetyldihydrolipoyllysine + Thiamin diphosphate (R03270, EC 1.2.4.1). Catalysed by pyruvate dehydrogenase E1 component subunit alpha: Ththe16_0928; pyruvate dehydrogenase E1 component subunit beta: Ththe16_0927; pyruvate dehydrogenase E1 component: Ththe16_0206.
Step 3: [Dihydrolipoyllysine-residue acetyltransferase] S-acetyldihydrolipoyllysine <=> Acetyl-CoA + Enzyme N6-(dihydrolipoyl)lysine. Acetyl-CoA + Enzyme N6-(dihydrolipoyl)lysine <=> CoA + [Dihydrolipoyllysine-residue acetyltransferase] S-acetyldihydrolipoyllysine (R02569, EC 2.3.1.12). Catalysed by pyruvate dehydrogenase E2 component (dihydrolipoyllysine-residue acetyltransferase): Ththe16_0207.
  Alternative to steps 1-3: Pyruvate => Acetyl-CoA. Pyruvate + CoA + NAD+ <=> Acetyl-CoA + CO2 + NADH + H+ (R00209, EC 1.2.1.104). Catalysed by pyruvate dehydrogenase E1 component subunit alpha: Ththe16_0928; pyruvate dehydrogenase E1 component subunit beta: Ththe16_0927; pyruvate dehydrogenase E1 component: Ththe16_0206; dihydrolipoyl dehydrogenase: Ththe16_0098, Ththe16_0157; pyruvate dehydrogenase E2 component (dihydrolipoyllysine-residue acetyltransferase): Ththe16_0207. Alternatively: 2 Reduced ferredoxin + Acetyl-CoA + CO2 + 2 H+ <=> 2 Oxidized ferredoxin + Pyruvate + CoA (R01196, EC 1.2.7.11). Catalysed by 2-oxoglutarate/2-oxoacid ferredoxin oxidoreductase subunit alpha: Ththe16_1954; 2-oxoglutarate/2-oxoacid ferredoxin oxidoreductase subunit beta: Ththe16_1955.
Step 4: Enzyme N6-(dihydrolipoyl)lysine <=> Enzyme N6-(lipoyl)lysine. Enzyme N6-(dihydrolipoyl)lysine + NAD+ <=> Enzyme N6-(lipoyl)lysine + NADH + H+ (R07618, EC 1.8.1.4). Catalysed by dihydrolipoyl dehydrogenase: Ththe16_0098, Ththe16_0157.

[CAM (Crassulacean acid metabolism), dark (module M00168, complete in this genome)]
Step 1: Phosphoenolpyruvate + CO2 => Oxaloacetate. Orthophosphate + Oxaloacetate <=> H2O + Phosphoenolpyruvate + CO2 (R00345, EC 4.1.1.31). Catalysed by phosphoenolpyruvate carboxylase: Ththe16_0631.
Step 2: Oxaloacetate <=> (S)-Malate. (S)-Malate + NAD+ <=> Oxaloacetate + NADH + H+ (R00342, EC 1.1.1.37). Catalysed by malate dehydrogenase: Ththe16_0535.

[Further reactions]
  Pyruvate <=> Phosphoenolpyruvate. ATP + Pyruvate + H2O <=> AMP + Phosphoenolpyruvate + Orthophosphate (R00199, EC 2.7.9.2). Catalysed by pyruvate, water dikinase: Ththe16_1519.
  Phosphoenolpyruvate => Pyruvate. ATP + Pyruvate <=> ADP + Phosphoenolpyruvate (R00200, EC 2.7.1.40). Catalysed by pyruvate kinase: Ththe16_0004.
  Acetyl phosphate => Acetate. Acetyl phosphate + H2O <=> Acetate + Orthophosphate (R00317, EC 3.6.1.7). Catalysed by acylphosphatase: Ththe16_0569.
  Acetate <=> Acetyl adenylate. ATP + Acetate <=> Diphosphate + Acetyl adenylate (R00316, EC 6.2.1.1). Catalysed by acetyl-CoA synthetase: Ththe16_1263, Ththe16_1264, Ththe16_1297.
  Acetyl adenylate <=> Acetyl-CoA. Acetyl adenylate + CoA <=> AMP + Acetyl-CoA (R00236, EC 6.2.1.1). Catalysed by acetyl-CoA synthetase: Ththe16_1263, Ththe16_1264, Ththe16_1297.
  Acetyl-CoA => Acetoacetyl-CoA. 2 Acetyl-CoA <=> CoA + Acetoacetyl-CoA (R00238, EC 2.3.1.9). Catalysed by acetyl-CoA C-acetyltransferase: Ththe16_0559.
  Acetyl-CoA => (R)-2-Hydroxybutane-1,2,4-tricarboxylate. Acetyl-CoA + H2O + 2-Oxoglutarate <=> (R)-2-Hydroxybutane-1,2,4-tricarboxylate + CoA (R00271, EC 2.3.3.14). Catalysed by homocitrate synthase: Ththe16_1914.
  Acetyl-CoA => (S)-Malate. (S)-Malate + CoA <=> Acetyl-CoA + H2O + Glyoxylate (R00472, EC 2.3.3.9). Catalysed by malate synthase: Ththe16_0505.
  (S)-Malate <=> Pyruvate. (S)-Malate + NAD+ <=> Pyruvate + CO2 + NADH + H+ (R00214, EC 1.1.1.38). Catalysed by malate dehydrogenase (oxaloacetate-decarboxylating): Ththe16_0519.
  Acetyl-CoA => Malonyl-CoA. ATP + Acetyl-CoA + HCO3- <=> ADP + Orthophosphate + Malonyl-CoA (R00742, EC 6.4.1.2). Catalysed by acetyl-CoA carboxylase, biotin carboxylase subunit: Ththe16_1132; acetyl-CoA carboxylase carboxyl transferase subunit alpha: Ththe16_1784; acetyl-CoA carboxylase carboxyl transferase subunit beta: Ththe16_1785; acetyl-CoA carboxylase biotin carboxyl carrier protein: Ththe16_1133.
  Acetyl-CoA => alpha-Isopropylmalate. alpha-Isopropylmalate + CoA <=> Acetyl-CoA + 3-Methyl-2-oxobutanoic acid + H2O (R01213, EC 2.3.3.13). Catalysed by 2-isopropylmalate synthase: Ththe16_1222, Ththe16_1224.
  Oxaloacetate <=> Phosphoenolpyruvate. ATP + Oxaloacetate <=> ADP + Phosphoenolpyruvate + CO2 (R00341, EC 4.1.1.49). Catalysed by phosphoenolpyruvate carboxykinase (ATP): Ththe16_0107.
  Phosphoenolpyruvate => Pyruvate. Nucleoside triphosphate + Pyruvate <=> NDP + Phosphoenolpyruvate (R02320, EC 2.7.1.40). Catalysed by pyruvate kinase: Ththe16_0004.
  (S)-Malate <=> Fumarate. (S)-Malate <=> Fumarate + H2O (R01082, EC 4.2.1.2). Catalysed by fumarate hydratase, class II: Ththe16_0558.
  (S)-Lactate => Acetate. (S)-Lactate + Oxygen <=> Acetate + CO2 + H2O (R00319, EC 1.13.12.4). Catalysed by lactate 2-monooxygenase: Ththe16_0143.
  (S)-Lactate <=> Pyruvate. (S)-Lactate + NAD+ <=> Pyruvate + NADH + H+ (R00703, EC 1.1.1.27). Catalysed by L-lactate dehydrogenase: Ththe16_1122.
  Ethanol <=> Acetaldehyde. Ethanol + NAD+ <=> Acetaldehyde + NADH + H+ (R00754, EC 1.1.1.1). Catalysed by alcohol dehydrogenase, propanol-preferring: Ththe16_0985.
  (R)-S-Lactoylglutathione => (R)-Lactate. (R)-S-Lactoylglutathione + H2O <=> Glutathione + (R)-Lactate (R01736, EC 3.1.2.6). Catalysed by hydroxyacylglutathione hydrolase: Ththe16_1643.

[Modules complete in this genome]
  CAM (Crassulacean acid metabolism), dark (M00168)
  Pyruvate oxidation, pyruvate => acetyl-CoA (M00307)
